Pathway: Inositol phosphate metabolism - Microbacterium sp. HA-8
KEGG pathway mici00562
Organism: Microbacterium sp. HA-8 (Prokaryotes > Bacteria > Actinomycetota > Microbacterium)
Derived from the reference map by orthology, which does not show that the pathway is active here.
Class: Metabolism > Carbohydrate metabolism

[Reactions]
1D-myo-Inositol 3-phosphate => myo-Inositol. 1D-myo-Inositol 3-phosphate + H2O <=> myo-Inositol + Orthophosphate (R01187, EC 3.1.3.25). Catalysed by myo-inositol-1(or 4)-monophosphatase: AB2L57_14675.
1-Phosphatidyl-D-myo-inositol => Inositol 1-phosphate. 1-Phosphatidyl-D-myo-inositol + H2O <=> Inositol 1-phosphate + 1,2-Diacyl-sn-glycerol (R03332, EC 3.1.4.3). Catalysed by phospholipase C: AB2L57_11390.
Inositol 1-phosphate => myo-Inositol. Inositol 1-phosphate + H2O <=> myo-Inositol + Orthophosphate (R01185, EC 3.1.3.25). Catalysed by myo-inositol-1(or 4)-monophosphatase: AB2L57_14675.
myo-Inositol 4-phosphate => myo-Inositol. myo-Inositol 4-phosphate + H2O <=> myo-Inositol + Orthophosphate (R01186, EC 3.1.3.25). Catalysed by myo-inositol-1(or 4)-monophosphatase: AB2L57_14675.
